CS_bin_22_pep (JianfengLiu1/Biohydrogen_GEMs_iMeta): Arginine and proline metabolism
Organism: an organism or community that the file does not name
8 reactions and 3 genes.
The model file names no subsystems; reactions are grouped by the subsystem or pathway that their identifiers have in BiGG, VMH, KEGG or MetaCyc, so a group may be only a fragment of its pathway.

- H+ + Ornithine → CO2 + Putrescine in the cytosol. Ornithine Decarboxylase (EC 4.1.1.17), encoded by CS_bin_22_GM000369.
- 2-Oxoglutarate + Ornithine ⇌ L-Glutamate 5-semialdehyde + L-Glutamate in the cytosol. Ornithine transaminase (EC 2.6.1.13), encoded by CS_bin_22_GM000865.
- L-Glutamate 5-semialdehyde → 1-Pyrroline-5-carboxylate + H2O + H+ in the cytosol. L-glutamate 5-semialdehyde dehydratase (spontaneous), spontaneous (no gene).
- 1-Pyrroline-5-carboxylate + 2 H2O + NAD+ → L-Glutamate + H+ + NADH in the cytosol. 1-pyrroline-5-carboxylate dehydrogenase (EC 1.2.1.88, 1.5.1.12), encoded by CS_bin_22_GM000804.
- ATP + L-Glutamate → ADP + L-Glutamate 5-phosphate in the cytosol. Glutamate 5-kinase (EC 2.7.2.11), no gene assigned.
- L-Glutamate 5-phosphate + H+ + NADPH → L-Glutamate 5-semialdehyde + NADP+ + Phosphate in the cytosol. Glutamate-5-semialdehyde dehydrogenase (EC 1.2.1.41), no gene assigned.
- 1-Pyrroline-5-carboxylate + 2 H+ + NADPH → NADP+ + L-Proline in the cytosol. Pyrroline-5-carboxylate reductase (EC 1.5.1.2), no gene assigned.
- N(omega)-(L-Arginino)succinate ⇌ L-Arginine + Fumarate in the cytosol. Argininosuccinate lyase (EC 4.3.2.1), no gene assigned.